Pyrimidine catabolism in Homo sapiens
Subsystem of Results_IEM_Recon3DStar (opencobra/COBRA.papers), a genome-scale metabolic model of Homo sapiens. It holds 30 reactions and 25 genes.

reaction | equation | compartment | EC | gene rule | PMID
_D3AIBTm: D-3-Amino-Isobutanoate:Pyruvate Aminotransferase, Mitochondrial | Pyruvate + D-3-Amino-isobutanoate <=> 2-Methyl-3-oxopropanoate + L-Alanine | mitochondrion | 2.6.1.40 | AGXT2 | 5773299
_r0483: (R)-3-Amino-2-Methylpropanoate:2-Oxoglutarate Aminotransferase | 2-Oxoglutarate + D-3-Amino-isobutanoate <=> 2-Methyl-3-oxopropanoate + L-Glutamate | mitochondrion | 2.7.1.113 | ABAT | 15748706
_DHPM1: Dihydropyrimidinase (5, 6-Dihydrouracil) | H2O + 5,6-dihydrouracil => H+ + N-Carbamoyl-beta-alanine | cytosol | 3.5.2.2 | DPYS or DPYSL3 or DPYSL2 | 8973361
_UPPN: B-Ureidopropionase | H2O + 2 H+ + N-Carbamoyl-beta-alanine => Ammonium + CO2 + Beta-Alanine | cytosol | 2.7.4.14 | UPB1 | 10462544, 11912132
_DURAD: Dihydrouracil Dehydrogenase (NADP) | NADP+ + 5,6-dihydrouracil <=> H+ + NADPH + Uracil | cytosol | 1.3.1.2 | DPYD | 1512248, 8221682
_PYNP2r: Pyrimidine-Nucleoside Phosphorylase (Uracil) | Phosphate + Uridine <=> Uracil + Alpha-D-Ribose 1-phosphate | cytosol | - | UPP1 or UPP2 or UPP1 | 6281884
_r0139: CDP Diphosphohydrolase | H2O + CDP C9H12N3O11P2 <=> H+ + Phosphate + CMP | d | 3.6.1.45 | ENTPD1 or ENTPD3 or ENTPD8 | 11579996, 11946484, 12429023, 12846830, 1315502, 2822037, 2848456, 3001038, 4403504, 7532398, 7860751, 8001561
_r0166: Uridine Triphosphate Pyrophosphohydrolase | H2O + UTP C9H11N2O15P3 => H+ + UMP C9H11N2O9P + Diphosphate | d | 1.8.3.1 | ITPA | 12763039, 16475804, 17459792
_r0236: 5, 6-Dihydrouracil:NAD+ Oxidoreductase | NAD+ + 5,6-dihydrouracil => H+ + NADH + Uracil | cytosol | 4.4.1.1 | - | 10212249, 629532
_r0331: 5, 6-Dihydrothymine:NAD+ Oxidoreductase | H+ + NADH + Thymine C5H6N2O2 => NAD+ + 5,6-Dihydrothymine | mitochondrion | 6.3.4.1 | - | 6260205, 6698284, 7559506, 7706277, 8089153
_r0410: 2-Deoxyguanosine 5-Triphosphate Pyrophosphohydrolase | H2O + DGTP C10H12N5O13P3 <=> H+ + DGMP C10H12N5O7P + Diphosphate | d | 1.2.1.3 | ITPA | 12705826, 170276, 6189823, 6285247, 8155713
_r0497: dTTP Nucleotidohydrolase | H2O + DTTP C10H13N2O14P3 <=> H+ + Phosphate + DTDP C10H13N2O11P2 | d | 3.4.13.3 | ENTPD1 or ENTPD3 or ENTPD8 | 2334521, 4026801
_r0494: dTDP Diphosphohydrolase | H2O + DTDP C10H13N2O11P2 <=> H+ + Phosphate + DTMP C10H13N2O8P | d | 6.3.2.11 | ENTPD1 or ENTPD3 or ENTPD8 | 448355, 487087
_DUTPDP: dUTP Diphosphatase | H2O + DUTP => H+ + Diphosphate + DUMP | cytosol | - | - | -
_NTD1: 5'-Nucleotidase (dUMP) | H2O + DUMP => Phosphate + Deoxyuridine | cytosol | - | NT5C or NT5C3A | -
_DCMPDA: dCMP Deaminase | H2O + H+ + DCMP <=> Ammonium + DUMP | cytosol | - | DCTD | -
_NTD2: 5'-Nucleotidase (UMP) | H2O + UMP C9H11N2O9P => Phosphate + Uridine | cytosol | - | NT5C3A | -
_NTD4: 5'-Nucleotidase (CMP) | H2O + CMP => Phosphate + Cytidine | cytosol | - | NT5C3A or NT5C2 or NT5C1A or NT5C or NT5E or NT5C1B | -
_CYTD: Cytidine Deaminase | H2O + H+ + Cytidine => Ammonium + Uridine | cytosol | 3.5.4.5 | CDA or AICDA | 14744791, 15087440, 7923172, 8001985, 8422236, 14770310
_NTD5: 5'-Nucleotidase (dTMP) | H2O + DTMP C10H13N2O8P => Phosphate + Thymidine | cytosol | - | NT5C or NT5C2 or NT5C1A or NT5C3A or NT5E or NT5C1B | -
_TMDPP: Thymidine Phosphorylase | Phosphate + Thymidine <=> 2-Deoxy-D-ribose 1-phosphate + Thymine | cytosol | - | TYMP | 12507753, 9007731, 9334206
_2DR1PP: 2-Deoxy-D-Ribose 1-Phosphate Phosphorylase | H2O + 2-Deoxy-D-ribose 1-phosphate => Phosphate + Deoxyribose | cytosol | 3.1.3.10 | - | -
_DURAD2: Dihydrothymin Dehydrogenase (NADP) | NADP+ + 5,6-Dihydrothymine <=> H+ + NADPH + Thymine | cytosol | 1.3.1.2 | DPYD | 1512248, 8221682
_r0330: 5, 6-Dihydrothymine:NAD+ Oxidoreductase | H+ + NADH + Thymine => NAD+ + 5,6-Dihydrothymine | cytosol | 2.3.1.16 | - | 10806397, 1121274, 1679347, 1735445, 1979337, 2048733, 3194209, 6378901, 8241273
_DHPM2: Dihydropyrimidinase (Dihydrothymine) | H2O + 5,6-Dihydrothymine => H+ + 3-Ureidoisobutyrate | cytosol | 3.5.2.2 | DPYS | 11375437
_BUP2: Beta-Ureidopropionase (D-3-Amino-Isobutanoate Forming) | H2O + 2 H+ + 3-Ureidoisobutyrate => Ammonium + CO2 + D-3-Amino-isobutanoate | cytosol | 3.5.1.6 | UPB1 | 11508704, 5773299
_CSND: Cytosine Deaminase | H2O + H+ + Cytosine => Ammonium + Uracil | cytosol | - | - | -
_DCYTD: Deoxycytidine Deaminase | H2O + H+ + Deoxycytidine => Ammonium + Deoxyuridine | cytosol | 3.5.4.14 | CDA or AICDA | 14744791, 15087440, 7923172, 8001985, 8422236
_r0377: ATP:Deoxycitidine 5-Phosphotransferase | ATP + Deoxycytidine => H+ + ADP + DCMP | cytosol | 2.7.1.1 | DCK | 16906315, 7061426, 7150652, 8717435
_NTD3: 5'-Nucleotidase (dCMP) | H2O + DCMP => Phosphate + Deoxycytidine | cytosol | - | NT5C1B or NT5C or NT5C1B or GUCA1A or NT5C1A or NT5C3A or NT5E | -

Genes: UPB1, CDA, AICDA, AGXT2, DPYS, DPYSL3, DPYSL2, DPYD, UPP1, UPP2, TYMP, ENTPD1, ENTPD3, ENTPD8, ITPA, DCK, ABAT, NT5C, NT5C3A, NT5C2, NT5C1A, NT5E, NT5C1B, GUCA1A, DCTD